Ubiquinone and other terpenoid-quinone biosynthesis - Nocardia farcinica NCTC11134
KEGG pathway nfr00130
Organism: Nocardia farcinica NCTC11134 (Prokaryotes > Bacteria > Actinomycetota > Nocardia)
Derived from the reference map by orthology, which does not show that the pathway is active here.
Class: Metabolism > Metabolism of cofactors and vitamins

Ubiquinone (UQ), also called coenzyme Q, and plastoquinone (PQ) are electron carriers in oxidative phosphorylation and photosynthesis, respectively. The quinoid nucleus of ubiquinone is derived from the shikimate pathway; 4-hydroxybenzoate is directly formed from chorismate in bacteria, while it can be formed from either chorismate or tyrosine in yeast. The following biosynthesis of terpenoid moiety involves reactions of prenylation, decarboxylation, and three hydroxylations alternating with three methylations. The order of these reactions are somewhat different between bacteria and yeast. Phylloquinone (vitamin K1), menaquinone (vitamin K2), and tocopherol (vitamin E) are fat-soluble vitamins. Phylloquinone is a compound present in all photosynthetic plants serving as a cofactor for photosystem I-mediated electron transport. Menaquinone is an obligatory component of the electron-transfer pathway in bacteria.

Menaquinone biosynthesis, chorismate (+ polyprenyl-PP) => menaquinol (module M00116, partly present)
(1) Chorismate <=> Isochorismate (R01717, EC 5.4.4.2). Catalysed by isochorismate synthase: dhbC (ERS450000_04394).
(2) Isochorismate => 2-Succinyl-5-enolpyruvyl-6-hydroxy-3-cyclohexene-1-carboxylate. Isochorismate + 2-Oxoglutarate <=> 2-Succinyl-5-enolpyruvyl-6-hydroxy-3-cyclohexene-1-carboxylate + CO2 (R08165, EC 2.2.1.9). Catalysed by 2-succinyl-5-enolpyruvyl-6-hydroxy-3-cyclohexene-1-carboxylate synthase: menD (ERS450000_04754).
(3) 2-Succinyl-5-enolpyruvyl-6-hydroxy-3-cyclohexene-1-carboxylate => (1R,6R)-6-Hydroxy-2-succinylcyclohexa-2,4-diene-1-carboxylate. Reaction R08166. No gene is listed for this step.
(4) (1R,6R)-6-Hydroxy-2-succinylcyclohexa-2,4-diene-1-carboxylate => 2-Succinylbenzoate. 2-Succinylbenzoate + H2O <=> (1R,6R)-6-Hydroxy-2-succinylcyclohexa-2,4-diene-1-carboxylate (R04031, EC 4.2.1.113). Catalysed by o-succinylbenzoate synthase: catB (ERS450000_04316).
(5) 2-Succinylbenzoate => 2-Succinylbenzoyl-CoA. ATP + 2-Succinylbenzoate + CoA <=> AMP + Diphosphate + 2-Succinylbenzoyl-CoA (R04030, EC 6.2.1.26). Catalysed by o-succinylbenzoate---CoA ligase: menE_2 (ERS450000_04745).
(6) 2-Succinylbenzoyl-CoA <=> 1,4-Dihydroxy-2-naphthoyl-CoA. 2-Succinylbenzoyl-CoA <=> 1,4-Dihydroxy-2-naphthoyl-CoA + H2O (R07263, EC 4.1.3.36). Catalysed by naphthoate synthase: menB_3 (ERS450000_04749).
(7) 1,4-Dihydroxy-2-naphthoyl-CoA => 1,4-Dihydroxy-2-naphthoate. 1,4-Dihydroxy-2-naphthoyl-CoA + H2O <=> 1,4-Dihydroxy-2-naphthoate + CoA (R07262, EC 3.1.2.28). Catalysed by 1,4-dihydroxy-2-naphthoyl-CoA hydrolase: ERS450000_01572.
(8) 1,4-Dihydroxy-2-naphthoate + all-trans-Polyprenyl diphosphate => Demethylmenaquinol. all-trans-Polyprenyl diphosphate + 1,4-Dihydroxy-2-naphthoate <=> Demethylmenaquinol + Diphosphate + CO2 (R10757, EC 2.5.1.74). Catalysed by 1,4-dihydroxy-2-naphthoate polyprenyltransferase: menA (ERS450000_04740).
(9) Demethylmenaquinol => Menaquinol. Demethylmenaquinol + S-Adenosyl-L-methionine <=> Menaquinol + S-Adenosyl-L-homocysteine (R09736, EC 2.1.1.163). Catalysed by demethylmenaquinone methyltransferase / 2-methoxy-6-polyprenyl-1,4-benzoquinol methylase: ubiE_6 (ERS450000_04759).

Further reactions
2-Methoxy-6-all-trans-polyprenyl-1,4-benzoquinol => 5-Methoxy-2-methyl-3-(all-trans-polyprenyl)benzene-1,4-diol. S-Adenosyl-L-methionine + 2-Methoxy-6-all-trans-polyprenyl-1,4-benzoquinol <=> S-Adenosyl-L-homocysteine + 5-Methoxy-2-methyl-3-(all-trans-polyprenyl)benzene-1,4-diol (R09737, EC 2.1.1.201). Catalysed by demethylmenaquinone methyltransferase / 2-methoxy-6-polyprenyl-1,4-benzoquinol methylase: ubiE_6.
4-Hydroxy-3-polyprenylbenzoate => 2-Polyprenylphenol. 2-Polyprenylphenol + CO2 <=> 4-Hydroxy-3-polyprenylbenzoate (R04985, EC 4.1.1.98). Catalysed by flavin prenyltransferase: pad1 (ERS450000_00285).
3-(4-Hydroxyphenyl)pyruvate => Homogentisate. 3-(4-Hydroxyphenyl)pyruvate + Oxygen <=> Homogentisate + CO2 (R02521, EC 1.13.11.27). Catalysed by 4-hydroxyphenylpyruvate dioxygenase: hpd (ERS450000_04810).
2-Polyprenyl-6-methoxy-1,4-benzoquinone + S-Adenosyl-L-methionine <=> 2-Polyprenyl-3-methyl-6-methoxy-1,4-benzoquinone + S-Adenosyl-L-homocysteine (R08774). Catalysed by demethylmenaquinone methyltransferase / 2-methoxy-6-polyprenyl-1,4-benzoquinol methylase: ubiE_6.

Compounds on the reference map, across all species
L-Tyrosine; 4-Hydroxybenzoate; p-Coumaroyl-CoA; Chorismate; Geranyl diphosphate; Geranylgeranyl diphosphate; Ubiquinol; trans-Cinnamate; Homogentisate; 4-Coumarate; Menaquinone; Isochorismate; 3-(4-Hydroxyphenyl)pyruvate; Phylloquinone; alpha-Tocopherol; gamma-Tocopherol; 2-Succinylbenzoate; 4-Hydroxybenzoyl-CoA; 2-Succinylbenzoyl-CoA; Phylloquinol; 1,4-Dihydroxy-2-naphthoate; (R)-3-(4-Hydroxyphenyl)lactate; 4-(beta-D-Glucosyloxy)benzoate; all-trans-Nonaprenyl diphosphate; Phytyl diphosphate; 2-Polyprenylphenol; (1R,6R)-6-Hydroxy-2-succinylcyclohexa-2,4-diene-1-carboxylate; Menaquinol; all-trans-Polyprenyl diphosphate; 4-Hydroxy-3-polyprenylbenzoate; Vitamin K1 epoxide; Spirodilactone; Geranylhydroquinone; 2-Phytyl-1,4-naphthoquinone; delta-Tocopherol; beta-Tocopherol; alpha-Tocotrienol; beta-Tocotrienol; gamma-Tocotrienol; delta-Tocotrienol; 1,4-Dihydroxy-2-naphthoyl-CoA; 2-Methyl-6-phytylquinol; 2,3-Dimethyl-5-phytylquinol; 2-Succinyl-5-enolpyruvyl-6-hydroxy-3-cyclohexene-1-carboxylate; Plastoquinol-9; Futalosine; Dehypoxanthine futalosine; Cyclic dehypoxanthine futalosine; 1,4-Dihydroxy-6-naphthoate; Shikonin; 2-Polyprenyl-6-hydroxyphenol; 2-Polyprenyl-6-methoxyphenol; 3,4-Dihydroxy-5-polyprenylbenzoate; 3-Methoxy-4-hydroxy-5-polyprenylbenzoate; 2-Methyl-6-solanyl-1,4-benzoquinol; Geranyl-hydroxybenzoate; 3''-Hydroxy-geranylhydroquinone; Deoxyshikonin; Dihydroechinofuran; Dihydroshikonofuran; Demethylmenaquinol; 2-Methoxy-6-all-trans-polyprenyl-1,4-benzoquinol; 5-Methoxy-2-methyl-3-(all-trans-polyprenyl)benzene-1,4-diol; 2,3-Epoxymenaquinone; 6-Geranylgeranyl-2-methylbenzene-1,4-diol; 6-Geranylgeranyl-2,3-dimethylbenzene-1,4-diol; 3-[(1-Carboxyvinyl)oxy]benzoate; 6-Amino-6-deoxyfutalosine; Demethylphylloquinol; 3-Demethylubiquinol; 2-Carboxy-1,4-naphthoquinone

Related pathways
Oxidative phosphorylation; Phenylalanine, tyrosine and tryptophan biosynthesis; Terpenoid backbone biosynthesis
